Pyruvate metabolism in Corynebacterium glutamicum ATCC 13032
Subsystem of iCW773_gpr (tibbdc/ecCGL1), a genome-scale metabolic model of Corynebacterium glutamicum ATCC 13032. It holds 7 reactions and 9 genes.
The model file names no subsystems; reactions are grouped by the subsystem or pathway that their identifiers have in BiGG, VMH, KEGG or MetaCyc, so a group may be only a fragment of its pathway.

reaction | equation | compartment | EC | gene rule | PMID
ACKr: acetate kinase | Acetate + ATP <-> Acetyl phosphate + ADP | cytosol | 2.7.2.1 | CGL_RS13720 | -
PTAr: phosphotransacetylase | Acetyl-CoA + Phosphate <-> Acetyl phosphate + CoA | cytosol | 2.3.1.8 | cg3048 | -
ALCD2x: alcohol dehydrogenase (ethanol) | Ethanol + NAD+ <-> Acetaldehyde + H+ + NADH | cytosol | 1.1.1.1 | cg3107 or cg0273 | -
ACALD: acetaldehyde dehydrogenase (acetylating) | Acetaldehyde + CoA + NAD+ <-> Acetyl-CoA + H+ + NADH | cytosol | 1.2.1.10 | cg0387 | -
FHL: Formate-hydrogen lyase | Formate + H+ -> CO2 + H2 | cytosol | - | cg1707 and cg2841 and CGL_RS11675 | - Closed in the default model.
LDH_D: D-lactate dehydrogenase | D-Lactate + NAD+ <-> H+ + NADH + Pyruvate | cytosol | 1.1.1.28 | cg1027 | -
OAADC: oxaloacetate decarboxylase | H+ + Oxaloacetate -> CO2 + Pyruvate | cytosol | 4.1.1.3 | - | -

Genes: cg0387, CGL_RS13720, cg3107, cg0273, cg1707, cg2841, CGL_RS11675, cg1027, cg3048